L-glutamate degradation V (via hydroxyglutarate) in an organism or community that the file does not name
Subsystem of output_orthofinder_from_IAI1 (PaulineGHG/aucomana), a genome-scale metabolic model of an organism or community that the file does not name. It holds 3 reactions and 7 genes.

1. putative acetyl-CoA acetyltransferase (ACETYL-COA-ACETYLTRANSFER-RXN)
   2 acetyl-CoA <-> CoA + acetoacetyl-CoA  (cytosol)
   Genes: (UTI89_C4430) or (UTI89_C2626) or (UTI89_C3247) or (UTI89_C3247)

2. putative 3-hydroxyacyl-CoA dehydrogenase (RXN-11662)
   (S)-3-hydroxybutanoyl-CoA + NAD+ <-> acetoacetyl-CoA + NADH + H+  (cytosol)
   Genes: (UTI89_C4431) or (UTI89_C2220) or (UTI89_C2625)

3. putative 2-hydroxyglutaryl-CoA dehydratase (hgdB-like) (RXN-1083)
   (R)-2-hydroxyglutaryl-CoA -> H2O + (E)-glutaconyl-CoA  (cytosol)
   Genes: UTI89_C5045